One subsystem of Results_151012_glucose_0.25_iMM904_NADcorrected_1127_FTHFLm_YPD (tlawrence3/Tasmanian-Devil), a genome-scale metabolic model of Saccharomyces cerevisiae S288C: 3 reactions and 10 genes.
The model file names no subsystems; reactions are grouped by the subsystem or pathway that their identifiers have in BiGG, VMH, KEGG or MetaCyc, so a group may be only a fragment of its pathway.

1. Endo 1 3 beta glucan glucohydrase
   1 3 beta D Glucan + H2O => D_Glucose  (cytosol)
   Genes: BGL2

2. Exo 1 3 beta glucan glucohydrase
   1 3 beta D Glucan + H2O => D_Glucose  (extracellular space)
   Genes: SPR1 or EXG2 or EXG1

3. Alpha glucosidase, EC 3.2.1.20
   H2O + Maltose => 2 D_Glucose  (cytosol)
   Genes: MAL32 or MAL12 or IMA4 or IMA1 or IMA3 or IMA5

Subsystem: Starch and sucrose metabolism